Fructose and mannose metabolism in Chlamydomonas reinhardtii
Subsystem of C_reinhardtii_iCre1355_auto (ankueken/concordant_complexes), a genome-scale metabolic model of Chlamydomonas reinhardtii. It holds 15 reactions and 19 genes.

reaction | equation | compartment | EC | gene rule | PMID
D-mannose aldose-ketose-isomerase | D-Mannose ⇌ beta-D-fructose | chloroplast | - | - | -
alpha-D-Glucose aldose-ketose-isomerase | alpha-D-glucose ⇌ beta-D-fructose | chloroplast | 5.3.1.7 | Cre12.g531150.t1.1 | -
ATP:D-fructose 1-phosphotransferase | ATP + beta-D-fructose → ADP + D-fructose 1-phosphate + H+ | chloroplast | 2.7.1.3 | Cre01.g045640.t1.2 | -
D-Fructose 1-phosphate D-glyceraldehyde-3-phosphate-lyase | D-fructose 1-phosphate ⇌ Dihydroxyacetone phosphate + D-Glyceraldehyde | chloroplast | 4.1.2.13 | (Cre01.g006950.t1.1 or Cre01.g006950.t2.1) or Cre02.g093450.t1.2 | -
D-Glucitol:NADP+ 1-oxidoreductase | NADP+ + D-Sorbitol ⇌ alpha-D-glucose + H+ + NADPH | chloroplast | 1.1.1.2, 1.1.1.21 | Cre04.g216350.t1.2 or Cre06.g276050.t1.2 | -
ATP:D-mannose 6-phosphotransferase | ATP + D-Mannose → ADP + H+ + D-Mannose 6-phosphate | cytosol | - | Cre01.g032700.t1.2 or Cre02.g117500.t1.2 | -
D-mannose-6-phosphate aldose-ketose-isomerase | D-Mannose 6-phosphate ⇌ beta-D-Fructose 6-phosphate | cytosol | 5.3.1.8 | Cre02.g147650.t1.2 | -
ATP:D-fructose-6-phosphate 2-phosphotransferase | ATP + beta-D-Fructose 6-phosphate → ADP + D-Fructose 2,6-bisphosphate + H+ | cytosol | 2.7.1.105 | (Cre16.g691888.t1.1 or Cre16.g691888.t2.1) or Cre16.g652150.t1.2 | -
D-Fructose-2,6-bisphosphate 2-phosphohydrolase | D-Fructose 2,6-bisphosphate + H2O → beta-D-Fructose 6-phosphate + Phosphate | cytosol | 3.1.3.46 | Cre16.g652150.t1.2 | -
D-Mannose 6-phosphate 1,6-phosphomutase | D-Mannose 6-phosphate ⇌ D-mannose 1-phosphate | cytosol | - | Cre03.g144707.t1.1 or Cre14.g626900.t1.2 | -
GTP:alpha-D-mannose-1-phosphate guanylyltransferase | GTP + H+ + D-mannose 1-phosphate → GDP-D-mannose + Diphosphate | cytosol | - | Cre16.g672800.t1.2 | -
ATP:D-mannose 6-phosphotransferase, chloroplast | ATP + D-Mannose → ADP + H+ + D-Mannose 6-phosphate | chloroplast | 2.7.1.1, 2.7.1.7 | Cre01.g032700.t1.2 or Cre02.g117500.t1.2 | -
beta-D-Fructose 1,6-bisphosphate 1-phosphohydrolase | beta-D-Fructose 1,6-bisphosphate + H2O → beta-D-Fructose 6-phosphate + Phosphate | cytosol | 3.1.3.11 | Cre07.g338451.t1.1 or Cre17.g699600.t1.2 | -
beta-D-Fructose 1,6-bisphosphate 1-phosphohydrolase, chloroplast | beta-D-Fructose 1,6-bisphosphate + H2O → beta-D-Fructose 6-phosphate + Phosphate | chloroplast | 3.1.3.11 | Cre12.g510650.t1.2 | -
D-Fructose 2-phosphate phosphatase | beta-D-fructose 2-phosphate + H2O → beta-D-fructose + Phosphate | chloroplast | - | - | -